One subsystem of Model Exported from COBRA Toolbox (emilpaulitz/PCM), a genome-scale metabolic model of an organism or community that the file does not name: 5 reactions and 2 genes.

1. acetyl-CoA:acetoacetyl-CoA C-acetyltransferase (thioester-hydrolysing, carboxymethyl-forming)
   H2O, water + [FA0705] CoA 2:0 [Acetyl coenzyme A] + Acetoacetyl-CoA → (S)-3-Hydroxy-3-methylglutaryl-CoA + Coenzyme A  (chloroplast)
   Note: Evidence and GPR from Uniprot or BRENDA

2. isopentenyl-diphosphate Delta3-Delta2-isomerase, EC 5.3.3.2
   [PR0101] Isopentenyl_diphosphate → Dimethylallyl_diphosphate  (chloroplast)
   Genes: ATws_4_3G11870

3. isopentenyl-diphosphate Delta3-Delta2-isomerase (reversible), EC 5.3.3.2
   Dimethylallyl_diphosphate → [PR0101] Isopentenyl_diphosphate  (chloroplast)
   Genes: ATws_4_3G11870

4. isopentenyl-diphosphate Delta3-Delta2-isomerase, EC 5.3.3.2
   [PR0101] Isopentenyl_diphosphate → Dimethylallyl_diphosphate  (chloroplast)
   Genes: ATws_4_5G24060

5. isopentenyl-diphosphate Delta3-Delta2-isomerase (reversible), EC 5.3.3.2
   Dimethylallyl_diphosphate → [PR0101] Isopentenyl_diphosphate  (chloroplast)
   Genes: ATws_4_5G24060

Genes: ATws_4_3G11870, ATws_4_5G24060

Subsystem: MetaCyc:mevalonate pathway I (eukaryotes and bacteria)